A KEGG organism pathway
Organism: Halobacterium salinarum R1 (Prokaryotes > Archaea > Methanobacteriota > Halobacterium)
Projected from a reference pathway through KEGG orthologs, so not all of it need apply to this organism.

Reaction sequence 1:
Step 1: 3-Methyl-2-oxobutanoic acid => 2-Dehydropantoate. 5,10-Methylenetetrahydrofolate + 3-Methyl-2-oxobutanoic acid + H2O <=> Tetrahydrofolate + 2-Dehydropantoate (R01226, EC 2.1.2.11). Catalysed by 3-methyl-2-oxobutanoate hydroxymethyltransferase: panB (OE_3119R).
Step 2: 2-Dehydropantoate => (R)-Pantoate. (R)-Pantoate + NADP+ <=> 2-Dehydropantoate + NADPH + H+ (R02472, EC 1.1.1.169). Catalysed by 2-dehydropantoate 2-reductase: panE (OE_2078R).
Step 3: (R)-Pantoate => (R)-4-Phosphopantoate. ATP + (R)-Pantoate <=> ADP + (R)-4-Phosphopantoate (R09378, EC 2.7.1.169). Catalysed by pantoate kinase: OE_1396R.
Step 4: (R)-4-Phosphopantoate => D-4'-Phosphopantothenate. ATP + (R)-4-Phosphopantoate + beta-Alanine <=> AMP + Diphosphate + D-4'-Phosphopantothenate (R09379, EC 6.3.2.36). Catalysed by 4-phosphopantoate---beta-alanine ligase: OE_1394R.
Step 5: D-4'-Phosphopantothenate => (R)-4'-Phosphopantothenoyl-L-cysteine. CTP + D-4'-Phosphopantothenate + L-Cysteine <=> CMP + Diphosphate + (R)-4'-Phosphopantothenoyl-L-cysteine (R04231, EC 6.3.2.5). Catalysed by phosphopantothenoylcysteine decarboxylase / phosphopantothenate---cysteine ligase: coaBC (OE_1856R).
Step 6: (R)-4'-Phosphopantothenoyl-L-cysteine => Pantetheine 4'-phosphate. (R)-4'-Phosphopantothenoyl-L-cysteine <=> Pantetheine 4'-phosphate + CO2 (R03269, EC 4.1.1.36). Catalysed by phosphopantothenoylcysteine decarboxylase / phosphopantothenate---cysteine ligase: coaBC.
Step 7: Pantetheine 4'-phosphate => Dephospho-CoA. ATP + Pantetheine 4'-phosphate <=> Diphosphate + Dephospho-CoA (R03035, EC 2.7.7.3). Catalysed by pantetheine-phosphate adenylyltransferase: coaD (OE_2992R).
Step 8: Dephospho-CoA => CoA. GTP + Dephospho-CoA <=> GDP + CoA (R12608, EC 2.7.1.237). Catalysed by GTP-dependent dephospho-CoA kinase: OE_3871R.

Reaction sequence 2:
Step 1: L-Glutamine => Carbamoyl phosphate. 2 ATP + L-Glutamine + HCO3- + H2O <=> 2 ADP + Orthophosphate + L-Glutamate + Carbamoyl phosphate (R00575, EC 6.3.5.5). Catalysed by carbamoyl-phosphate synthase large subunit: carB (OE_3554F); carbamoyl-phosphate synthase small subunit: carA (OE_3556R).
Step 2: Carbamoyl phosphate => N-Carbamoyl-L-aspartate. Carbamoyl phosphate + L-Aspartate <=> Orthophosphate + N-Carbamoyl-L-aspartate (R01397, EC 2.1.3.2). Catalysed by aspartate carbamoyltransferase catalytic subunit: pyrB (OE_5201F); aspartate carbamoyltransferase regulatory subunit: pyrI (OE_5202F).
Step 3: N-Carbamoyl-L-aspartate => (S)-Dihydroorotate. (S)-Dihydroorotate + H2O <=> N-Carbamoyl-L-aspartate (R01993, EC 3.5.2.3). Catalysed by dihydroorotase: pyrC (OE_4558R).
Step 4: (S)-Dihydroorotate => Orotate. (S)-Dihydroorotate + Quinone <=> Orotate + Hydroquinone (R01868, EC 1.3.5.2). Catalysed by dihydroorotate dehydrogenase: pyrD (OE_4508R).
Step 5: Orotate + 5-Phospho-alpha-D-ribose 1-diphosphate => Orotidine 5'-phosphate. Orotidine 5'-phosphate + Diphosphate <=> Orotate + 5-Phospho-alpha-D-ribose 1-diphosphate (R01870, EC 2.4.2.10). Catalysed by orotate phosphoribosyltransferase: pyrE2 (OE_3953R).
Step 6: Orotidine 5'-phosphate => UMP. Orotidine 5'-phosphate <=> UMP + CO2 (R00965, EC 4.1.1.23). Catalysed by orotidine-5'-phosphate decarboxylase: pyrF (OE_3363F).

Reaction sequence 3:
Step 1: 5-Amino-6-(1-D-ribitylamino)uracil => 5-Amino-5-(4-hydroxybenzyl)-6-(D-ribitylimino)-5,6-dihydrouracil. 5-Amino-6-(1-D-ribitylamino)uracil + L-Tyrosine + S-Adenosyl-L-methionine <=> 5-Amino-5-(4-hydroxybenzyl)-6-(D-ribitylimino)-5,6-dihydrouracil + Iminoglycine + L-Methionine + 5'-Deoxyadenosine (R12161, EC 2.5.1.147). Catalysed by 5-amino-6-(D-ribitylamino)uracil---L-tyrosine 4-hydroxyphenyl transferase: cofH (OE_3723R).
Step 2: 5-Amino-5-(4-hydroxybenzyl)-6-(D-ribitylimino)-5,6-dihydrouracil => 7,8-Didemethyl-8-hydroxy-5-deazariboflavin. 5-Amino-5-(4-hydroxybenzyl)-6-(D-ribitylimino)-5,6-dihydrouracil + S-Adenosyl-L-methionine <=> 7,8-Didemethyl-8-hydroxy-5-deazariboflavin + Ammonia + L-Methionine + 5'-Deoxyadenosine (R12162, EC 4.3.1.32). Catalysed by 7,8-didemethyl-8-hydroxy-5-deazariboflavin synthase: cofG (OE_3722F).
Step 3: New starting compound: (2S)-2-Phospholactate => (2S)-Lactyl-2-diphospho-5'-guanosine. (2S)-2-Phospholactate + GTP <=> (2S)-Lactyl-2-diphospho-5'-guanosine + Diphosphate (R09397, EC 2.7.7.68). Catalysed by 2-phospho-L-lactate/phosphoenolpyruvate guanylyltransferase: cofC (OE_3721F).
Step 4: (2S)-Lactyl-2-diphospho-5'-guanosine + 7,8-Didemethyl-8-hydroxy-5-deazariboflavin => Coenzyme F420-0. 7,8-Didemethyl-8-hydroxy-5-deazariboflavin + (2S)-Lactyl-2-diphospho-5'-guanosine <=> Coenzyme F420-0 + GMP (R09398, EC 2.7.8.28). Catalysed by LPPG:FO 2-phospho-L-lactate transferase: cofD (OE_3057F).
Step 5: Coenzyme F420-0 => Coenzyme F420-1. Coenzyme F420-0 + GTP + L-Glutamate <=> Coenzyme F420-1 + GDP + Orthophosphate (R09399, EC 6.3.2.31). Catalysed by coenzyme F420-0:L-glutamate ligase / coenzyme F420-1:gamma-L-glutamate ligase: cofE (OE_4628R).
Step 6: Coenzyme F420-1 => Coenzyme F420. Coenzyme F420-1 + GTP + L-Glutamate <=> Coenzyme F420 + GDP + Orthophosphate (R09400, EC 6.3.2.34). Catalysed by coenzyme F420-0:L-glutamate ligase / coenzyme F420-1:gamma-L-glutamate ligase: cofE.

Reaction sequence 4:
Step 1: UMP <=> UDP. ATP + UMP <=> ADP + UDP (R00158, EC 2.7.4.22). Catalysed by uridylate kinase: pyrH (OE_3823F).
Step 2: UDP <=> UTP. ATP + UDP <=> ADP + UTP (R00156, EC 2.7.4.6). Catalysed by nucleoside-diphosphate kinase: ndk (OE_2667F).
Step 3: UTP => CTP. ATP + UTP + Ammonia <=> ADP + Orthophosphate + CTP (R00571, EC 6.3.4.2). Catalysed by CTP synthase: pyrG (OE_3572R). Alternatively: ATP + UTP + L-Glutamine + H2O <=> ADP + Orthophosphate + CTP + L-Glutamate (R00573, EC 6.3.4.2). Catalysed by CTP synthase: pyrG.
Step 4: CTP <=> CDP. ATP + CDP <=> ADP + CTP (R00570, EC 2.7.4.6). Catalysed by nucleoside-diphosphate kinase: ndk.

Reaction sequence 5:
Step 1: GTP => (8S)-3',8-Cyclo-7,8-dihydroguanosine 5'-triphosphate. GTP + S-Adenosyl-L-methionine + Reduced acceptor <=> (8S)-3',8-Cyclo-7,8-dihydroguanosine 5'-triphosphate + 5'-Deoxyadenosine + L-Methionine + Acceptor (R09394, EC 4.1.99.22). Catalysed by GTP 3',8-cyclase: moaA (OE_1142F).
Step 2: (8S)-3',8-Cyclo-7,8-dihydroguanosine 5'-triphosphate => Precursor Z. (8S)-3',8-Cyclo-7,8-dihydroguanosine 5'-triphosphate + H2O <=> Precursor Z + Diphosphate (R11372, EC 4.6.1.17). Catalysed by cyclic pyranopterin monophosphate synthase: moaC (OE_2825F).
Step 3: Precursor Z => Molybdopterin. Precursor Z + 2 Thiocarboxy-[sulfur-carrier protein] <=> Molybdopterin + 2 Sulfur-carrier protein (R09395, EC 2.8.1.12). Catalysed by molybdopterin synthase catalytic subunit: moaE (OE_1139F).
Step 4: Molybdopterin => Adenylated molybdopterin. ATP + Molybdopterin <=> Diphosphate + Adenylated molybdopterin (R09726, EC 2.7.7.75). Catalysed by molybdopterin adenylyltransferase: moaB (OE_3565F).
Step 5: Adenylated molybdopterin => Molybdoenzyme molybdenum cofactor. Adenylated molybdopterin + Molybdate <=> Molybdoenzyme molybdenum cofactor + AMP + H2O (R09735, EC 2.10.1.1). Catalysed by molybdopterin molybdotransferase: moeA2 (OE_1143R), moeA1 (OE_1146R).

Reaction sequence 6 (genes listed for only part of it):
Step 1: Glycine + NAD+ => ADP-5-ethyl-4-methylthiazole-2-carboxylate. NAD+ + Glycine + Hydrogen sulfide <=> Nicotinamide + ADP-5-ethyl-4-methylthiazole-2-carboxylate + 3 H2O (R12026, EC 2.4.2.59). Catalysed by sulfide-dependent adenosine diphosphate thiazole synthase: thi4 (OE_4651F).
Step 2: ADP-5-ethyl-4-methylthiazole-2-carboxylate => 2-(2-Carboxy-4-methylthiazol-5-yl)ethyl phosphate. Reaction R10711. No gene is listed for this step.
Step 3: New starting compound: Aminoimidazole ribotide => 4-Amino-2-methyl-5-(phosphooxymethyl)pyrimidine. Aminoimidazole ribotide + S-Adenosyl-L-methionine <=> 4-Amino-2-methyl-5-(phosphooxymethyl)pyrimidine + 5'-Deoxyadenosine + L-Methionine + Formate + CO (R03472, EC 4.1.99.17). Catalysed by phosphomethylpyrimidine synthase: thiC (OE_2057F).
Step 4: 4-Amino-2-methyl-5-(phosphooxymethyl)pyrimidine => 4-Amino-5-hydroxymethyl-2-methylpyrimidine diphosphate. ATP + 4-Amino-2-methyl-5-(phosphooxymethyl)pyrimidine <=> ADP + 4-Amino-5-hydroxymethyl-2-methylpyrimidine diphosphate (R04509, EC 2.7.4.7). Catalysed by hydroxymethylpyrimidine kinase / phosphomethylpyrimidine kinase / thiamine-phosphate diphosphorylase: thiDN (OE_4654F).
Step 5: 4-Amino-5-hydroxymethyl-2-methylpyrimidine diphosphate + 2-(2-Carboxy-4-methylthiazol-5-yl)ethyl phosphate => Thiamin monophosphate. 4-Amino-5-hydroxymethyl-2-methylpyrimidine diphosphate + 2-(2-Carboxy-4-methylthiazol-5-yl)ethyl phosphate <=> Thiamin monophosphate + Diphosphate + CO2 (R10712, EC 2.5.1.3). Catalysed by hydroxymethylpyrimidine kinase / phosphomethylpyrimidine kinase / thiamine-phosphate diphosphorylase: thiDN.
Step 6: Thiamin monophosphate => Thiamin diphosphate. ATP + Thiamin monophosphate <=> ADP + Thiamin diphosphate (R00617, EC 2.7.4.16). Catalysed by thiamine-monophosphate kinase: thiL (OE_3818F).

Reaction sequence 7:
Step 1: IMP => N6-(1,2-Dicarboxyethyl)-AMP. GTP + IMP + L-Aspartate <=> GDP + Orthophosphate + N6-(1,2-Dicarboxyethyl)-AMP (R01135, EC 6.3.4.4). Catalysed by adenylosuccinate synthase: purA (OE_2579F).
Step 2: N6-(1,2-Dicarboxyethyl)-AMP => AMP. N6-(1,2-Dicarboxyethyl)-AMP <=> Fumarate + AMP (R01083, EC 4.3.2.2). Catalysed by adenylosuccinate lyase: purB (OE_1623F).
Step 3: AMP => ADP. ATP + AMP <=> 2 ADP (R00127, EC 2.7.4.3). Catalysed by adenylate kinase: adk1 (OE_3425F); adenylate kinase: adk2 (OE_2506R).
Step 4: ADP => ATP. ATP + NDP <=> ADP + Nucleoside triphosphate (R00331, EC 2.7.4.6). Catalysed by nucleoside-diphosphate kinase: ndk.

Reaction sequence 8:
Step 1: Siroheme => 12,18-Didecarboxysiroheme. Siroheme <=> 12,18-Didecarboxysiroheme + 2 CO2 (R12000, EC 4.1.1.111). Catalysed by siroheme decarboxylase: ahbB (OE_3500R), ahbA (OE_3689R).
Step 2: 12,18-Didecarboxysiroheme <=> Fe-coproporphyrin III (R12001). Catalysed by Fe-coproporphyrin III synthase: ahbC (OE_2697R).
Step 3: Fe-coproporphyrin III => Heme. Fe-coproporphyrin III + 2 S-Adenosyl-L-methionine <=> Heme + 2 CO2 + 2 5'-Deoxyadenosine + 2 L-Methionine (R12002, EC 1.3.98.6). Catalysed by AdoMet-dependent heme synthase: ahbD (OE_2700F). Alternatively: Fe-coproporphyrin III + 2 Hydrogen peroxide <=> Heme + 2 CO2 + 4 H2O (R11522, EC 1.3.98.5). Catalysed by hydrogen peroxide-dependent heme synthase: hemQ (OE_3832F).

Reaction sequence 9 (genes listed for only part of it):
Step 1: Uroporphyrinogen III => Precorrin 2. 2 S-Adenosyl-L-methionine + Uroporphyrinogen III <=> 2 S-Adenosyl-L-homocysteine + Precorrin 2 (R03194, EC 2.1.1.107). Catalysed by uroporphyrin-III C-methyltransferase: sirA (OE_4277F).
Step 2: Precorrin 2 => Sirohydrochlorin. Precorrin 2 + NAD+ <=> Sirohydrochlorin + NADH + H+ (R03947, EC 1.3.1.76). Catalysed by precorrin-2 dehydrogenase: sirC (OE_3498R).
Step 3: Sirohydrochlorin => Cobalt-sirohydrochlorin. Sirohydrochlorin + Cobalt ion <=> Cobalt-sirohydrochlorin + 2 H+ (R05807, EC 4.99.1.3). Catalysed by sirohydrochlorin cobaltochelatase: cbiX2 (OE_2585R), cbiX1 (OE_3221F).
Step 4: Cobalt-sirohydrochlorin => Cobalt-factor III. Cobalt-sirohydrochlorin + S-Adenosyl-L-methionine <=> Cobalt-factor III + S-Adenosyl-L-homocysteine (R05808, EC 2.1.1.151). Catalysed by precorrin-2/cobalt-factor-2 C20-methyltransferase: cbiL (OE_3209F).
Step 5: Cobalt-factor III => Cobalt-precorrin 4. S-Adenosyl-L-methionine + Cobalt-factor III + Reduced acceptor <=> S-Adenosyl-L-homocysteine + Cobalt-precorrin 4 + Acceptor (R11580, EC 2.1.1.272). Catalysed by precorrin-3B C17-methyltransferase / cobalt-factor III methyltransferase: cbiH1 (OE_3214F), cbiH2 (OE_3216F).
Step 6: Cobalt-precorrin 4 => Cobalt-precorrin 5A. Cobalt-precorrin 4 + S-Adenosyl-L-methionine <=> Cobalt-precorrin 5A + S-Adenosyl-L-homocysteine (R05810, EC 2.1.1.271). Catalysed by precorrin-4/cobalt-precorrin-4 C11-methyltransferase: cbiF (OE_3212F).
Step 7: Cobalt-precorrin 5A => Cobalt-precorrin 5B. Cobalt-precorrin 5A + H2O <=> Cobalt-precorrin 5B + Acetaldehyde (R07772, EC 3.7.1.12). Catalysed by cobalt-precorrin 5A hydrolase: cbiG (OE_3213F).
Step 8: Cobalt-precorrin 5B => Cobalt-precorrin 6. Reaction R07773. No gene is listed for this step.
Step 9: Cobalt-precorrin 6 => Cobalt-dihydro-precorrin 6. Reaction R05812. No gene is listed for this step.
Step 10: Cobalt-dihydro-precorrin 6 => Cobalt-precorrin 7. Cobalt-dihydro-precorrin 6 + S-Adenosyl-L-methionine <=> Cobalt-precorrin 7 + S-Adenosyl-L-homocysteine + CO2 (R07774, EC 2.1.1.196). Catalysed by cobalt-precorrin-6B (C15)-methyltransferase: cbiT (OE_3207F).
Step 11: Cobalt-precorrin 7 => Cobalt-precorrin 8. Cobalt-precorrin 7 + S-Adenosyl-L-methionine <=> Cobalt-precorrin 8 + S-Adenosyl-L-homocysteine (R07775, EC 2.1.1.289). Catalysed by cobalt-precorrin-7 (C5)-methyltransferase: cbiE (OE_3238F).
Step 12: Cobalt-precorrin 8 <=> Cobyrinate (R05814, EC 5.4.99.60). Catalysed by precorrin-8X/cobalt-precorrin-8 methylmutase: cbiC (OE_3237F).
Step 13: Cobyrinate => Cob(II)yrinate a,c diamide. Cobyrinate + 2 L-Glutamine + 2 ATP + 2 H2O <=> Cob(II)yrinate a,c diamide + 2 L-Glutamate + 2 ADP + 2 Orthophosphate (R05815, EC 6.3.5.11). Catalysed by cobyrinic acid a,c-diamide synthase: cbiA (OE_3243F).

Reaction sequence 10 (genes listed for only part of it):
Step 1: L-Glutamyl-tRNA(Glu) => (S)-4-Amino-5-oxopentanoate. L-Glutamyl-tRNA(Glu) + NADPH + H+ <=> (S)-4-Amino-5-oxopentanoate + tRNA(Glu) + NADP+ (R04109, EC 1.2.1.70). Catalysed by glutamyl-tRNA reductase: hemA (OE_3496R).
Step 2: (S)-4-Amino-5-oxopentanoate => 5-Aminolevulinate. 5-Aminolevulinate <=> (S)-4-Amino-5-oxopentanoate (R02272, EC 5.4.3.8). Catalysed by glutamate-1-semialdehyde 2,1-aminomutase: hemL (OE_4268F).
Step 3: 5-Aminolevulinate => Porphobilinogen. 2 5-Aminolevulinate <=> Porphobilinogen + 2 H2O (R00036, EC 4.2.1.24). Catalysed by porphobilinogen synthase: hemB (OE_4262F).
Step 4: Porphobilinogen => Hydroxymethylbilane. 4 Porphobilinogen + H2O <=> Hydroxymethylbilane + 4 Ammonia (R00084, EC 2.5.1.61). Catalysed by hydroxymethylbilane synthase: hemC (OE_4276F).
Step 5: Hydroxymethylbilane => Uroporphyrinogen III. Hydroxymethylbilane <=> Uroporphyrinogen III + H2O (R03165, EC 4.2.1.75). Catalysed by uroporphyrinogen-III synthase: hemD (OE_4281F).
Step 6: Uroporphyrinogen III => Precorrin 2. Reaction R03194 (sirA), as in step 1 of reaction sequence 9.
Step 7: Precorrin 2 => Sirohydrochlorin. Reaction R03947 (sirC), as in step 2 of reaction sequence 9.
Step 8: Sirohydrochlorin => Siroheme. Reaction R02864. No gene is listed for this step.

Reaction sequence 11 (genes listed for only part of it):
Step 1: Uroporphyrinogen III => Precorrin 2. Reaction R03194 (sirA), as in step 1 of reaction sequence 9.
Step 2: Precorrin 2 => Precorrin 3A. S-Adenosyl-L-methionine + Precorrin 2 <=> S-Adenosyl-L-homocysteine + Precorrin 3A + H+ (R03948, EC 2.1.1.130). Catalysed by precorrin-2/cobalt-factor-2 C20-methyltransferase: cbiL.
Step 3: Precorrin 3A => Precorrin 3B. Reaction R05217. No gene is listed for this step.
Step 4: Precorrin 3B => Precorrin 4. S-Adenosyl-L-methionine + Precorrin 3B <=> S-Adenosyl-L-homocysteine + Precorrin 4 (R05180, EC 2.1.1.131). Catalysed by precorrin-3B C17-methyltransferase / cobalt-factor III methyltransferase: cbiH1, cbiH2.
Step 5: Precorrin 4 => Precorrin 5. S-Adenosyl-L-methionine + Precorrin 4 <=> S-Adenosyl-L-homocysteine + Precorrin 5 (R05181, EC 2.1.1.133). Catalysed by precorrin-4/cobalt-precorrin-4 C11-methyltransferase: cbiF.
Step 6: Precorrin 5 => Precorrin 6X. Reaction R05219. No gene is listed for this step.
Step 7: Precorrin 6X => Precorrin 6Y. Reaction R05150. No gene is listed for this step.
Step 8: Precorrin 6Y => Precorrin 8X. Reaction R05149. No gene is listed for this step.
Step 9: Precorrin 8X <=> Hydrogenobyrinate (R05177, EC 5.4.99.61). Catalysed by precorrin-8X/cobalt-precorrin-8 methylmutase: cbiC.
Step 10: Hydrogenobyrinate => Hydrogenobyrinate a,c diamide. Hydrogenobyrinate + 2 L-Glutamine + 2 ATP + 2 H2O <=> Hydrogenobyrinate a,c diamide + 2 Orthophosphate + 2 L-Glutamate + 2 ADP (R05224, EC 6.3.5.9). Catalysed by cobyrinic acid a,c-diamide synthase: cbiA.
Step 11: Hydrogenobyrinate a,c diamide => Cob(II)yrinate a,c diamide. Hydrogenobyrinate a,c diamide + Cobalt ion + ATP + H2O <=> Cob(II)yrinate a,c diamide + Orthophosphate + ADP + H+ (R05227, EC 6.6.1.2). Catalysed by cobaltochelatase CobN: cobN (OE_3230F).

Reaction sequence 12 (genes listed for only part of it):
Step 1: Chorismate <=> Isochorismate (R01717, EC 5.4.4.2). Catalysed by menaquinone-specific isochorismate synthase: menF (OE_2566R).
Step 2: Isochorismate => 2-Succinyl-5-enolpyruvyl-6-hydroxy-3-cyclohexene-1-carboxylate. Isochorismate + 2-Oxoglutarate <=> 2-Succinyl-5-enolpyruvyl-6-hydroxy-3-cyclohexene-1-carboxylate + CO2 (R08165, EC 2.2.1.9). Catalysed by 2-succinyl-5-enolpyruvyl-6-hydroxy-3-cyclohexene-1-carboxylate synthase: menD (OE_2563R).
Step 3: 2-Succinyl-5-enolpyruvyl-6-hydroxy-3-cyclohexene-1-carboxylate => (1R,6R)-6-Hydroxy-2-succinylcyclohexa-2,4-diene-1-carboxylate. Reaction R08166. No gene is listed for this step.
Step 4: (1R,6R)-6-Hydroxy-2-succinylcyclohexa-2,4-diene-1-carboxylate => 2-Succinylbenzoate. Reaction R04031. No gene is listed for this step.
Step 5: 2-Succinylbenzoate => 2-Succinylbenzoyl-CoA. ATP + 2-Succinylbenzoate + CoA <=> AMP + Diphosphate + 2-Succinylbenzoyl-CoA (R04030, EC 6.2.1.26). Catalysed by o-succinylbenzoate---CoA ligase: menE (OE_2555R).
Step 6: 2-Succinylbenzoyl-CoA => 1,4-Dihydroxy-2-naphthoyl-CoA. 2-Succinylbenzoyl-CoA <=> 1,4-Dihydroxy-2-naphthoyl-CoA + H2O (R07263, EC 4.1.3.36). Catalysed by naphthoate synthase: menB (OE_2561R).
Step 7: 1,4-Dihydroxy-2-naphthoyl-CoA => 1,4-Dihydroxy-2-naphthoate. Reaction R07262. No gene is listed for this step.
Step 8: 1,4-Dihydroxy-2-naphthoate + all-trans-Polyprenyl diphosphate => Demethylmenaquinol. all-trans-Polyprenyl diphosphate + 1,4-Dihydroxy-2-naphthoate <=> Demethylmenaquinol + Diphosphate + CO2 (R10757, EC 2.5.1.74). Catalysed by 1,4-dihydroxy-2-naphthoate polyprenyltransferase: menA (OE_2559R).
Step 9: Demethylmenaquinol => Menaquinol. Reaction R09736. No gene is listed for this step.

Reaction sequence 13 (genes listed for only part of it):
Step 1: Cob(II)yrinate a,c diamide => Adenosyl cobyrinate a,c diamide. 2 ATP + 2 Cob(II)yrinate a,c diamide + [Reduced NADPH---hemoprotein reductase] <=> 2 Triphosphate + 2 Adenosyl cobyrinate a,c diamide + [Oxidized NADPH---hemoprotein reductase] (R12184, EC 2.5.1.17). Catalysed by cob(I)alamin adenosyltransferase: pduO (OE_3203R); cob(I)alamin adenosyltransferase: cobA (OE_3245F).
Step 2: Adenosyl cobyrinate a,c diamide => Adenosyl cobyrinate hexaamide. Adenosyl cobyrinate a,c diamide + 4 L-Glutamine + 4 ATP + 4 H2O <=> Adenosyl cobyrinate hexaamide + 4 L-Glutamate + 4 Orthophosphate + 4 ADP (R05225, EC 6.3.5.10). Catalysed by adenosylcobyric acid synthase: cbiP (OE_3246F).
Step 3: Adenosyl cobyrinate hexaamide => Adenosyl cobinamide. ATP + Adenosyl cobyrinate hexaamide + (R)-1-Aminopropan-2-ol <=> ADP + Orthophosphate + Adenosyl cobinamide (R07302, EC 6.3.1.10). Catalysed by adenosylcobinamide-phosphate synthase: cbiB (OE_3253F).
Step 4: Adenosyl cobinamide => Adenosyl cobinamide phosphate. Reaction R05221 or R06558. No gene is listed for this step.
- Alternative to steps 3-4: Adenosyl cobyrinate hexaamide => Adenosyl cobinamide phosphate. Adenosyl cobyrinate hexaamide + D-1-Aminopropan-2-ol O-phosphate + ATP <=> Adenosyl cobinamide phosphate + ADP + Orthophosphate (R06529, EC 6.3.1.10). Catalysed by adenosylcobinamide-phosphate synthase: cbiB.
Step 5: Adenosyl cobinamide phosphate => Adenosine-GDP-cobinamide. Reaction R05222. No gene is listed for this step.
Step 6: New starting compound: Dimethylbenzimidazole => N1-(5-Phospho-alpha-D-ribosyl)-5,6-dimethylbenzimidazole. Reaction R04148. No gene is listed for this step.
Step 7: N1-(5-Phospho-alpha-D-ribosyl)-5,6-dimethylbenzimidazole => alpha-Ribazole. Reaction R04594. No gene is listed for this step.
Step 8: Adenosine-GDP-cobinamide + alpha-Ribazole => Cobamide coenzyme. Cobamide coenzyme + GMP <=> Adenosine-GDP-cobinamide + alpha-Ribazole (R05223, EC 2.7.8.26). Catalysed by adenosylcobinamide-GDP ribazoletransferase: cobS (OE_3255F).

Reaction sequence 14 (genes listed for only part of it):
Step 1: GTP => 2,5-Diamino-6-(5-phospho-D-ribosylamino)pyrimidin-4(3H)-one. Reaction R00425. No gene is listed for this step.
Step 2: 2,5-Diamino-6-(5-phospho-D-ribosylamino)pyrimidin-4(3H)-one => 2,5-Diamino-6-(5-phospho-D-ribitylamino)pyrimidin-4(3H)-one. 2,5-Diamino-6-(5-phospho-D-ribosylamino)pyrimidin-4(3H)-one + NADH + H+ <=> 2,5-Diamino-6-(5-phospho-D-ribitylamino)pyrimidin-4(3H)-one + NAD+ (R09375, EC 1.1.1.302). Catalysed by 2,5-diamino-6-(ribosylamino)-4(3H)-pyrimidinone 5'-phosphate reductase: ribG (OE_2802F). Alternatively: 2,5-Diamino-6-(5-phospho-D-ribosylamino)pyrimidin-4(3H)-one + NADPH + H+ <=> 2,5-Diamino-6-(5-phospho-D-ribitylamino)pyrimidin-4(3H)-one + NADP+ (R09376, EC 1.1.1.302). Catalysed by 2,5-diamino-6-(ribosylamino)-4(3H)-pyrimidinone 5'-phosphate reductase: ribG.
Step 3: 2,5-Diamino-6-(5-phospho-D-ribitylamino)pyrimidin-4(3H)-one => 5-Amino-6-(5'-phospho-D-ribitylamino)uracil. Reaction R09377. No gene is listed for this step.
Step 4: 5-Amino-6-(5'-phospho-D-ribitylamino)uracil => 5-Amino-6-(1-D-ribitylamino)uracil. Reaction R07280. No gene is listed for this step.
Step 5: New starting compound: D-Ribulose 5-phosphate => L-3,4-Dihydroxybutan-2-one 4-phosphate. D-Ribulose 5-phosphate <=> L-3,4-Dihydroxybutan-2-one 4-phosphate + Formate (R07281, EC 4.1.99.12). Catalysed by 3,4-dihydroxy 2-butanone 4-phosphate synthase: ribB (OE_3963R).
Step 6: 5-Amino-6-(1-D-ribitylamino)uracil + L-3,4-Dihydroxybutan-2-one 4-phosphate => 6,7-Dimethyl-8-(D-ribityl)lumazine. 5-Amino-6-(1-D-ribitylamino)uracil + L-3,4-Dihydroxybutan-2-one 4-phosphate <=> 6,7-Dimethyl-8-(D-ribityl)lumazine + 2 H2O + Orthophosphate (R04457, EC 2.5.1.78). Catalysed by 6,7-dimethyl-8-ribityllumazine synthase: ribH (OE_1946R).
Step 7: 6,7-Dimethyl-8-(D-ribityl)lumazine => Riboflavin. 2 6,7-Dimethyl-8-(D-ribityl)lumazine <=> Riboflavin + 5-Amino-6-(1-D-ribitylamino)uracil (R00066, EC 2.5.1.9). Catalysed by riboflavin synthase: ribE (OE_4683F).
Step 8: Riboflavin => FMN. Reaction R00549. No gene is listed for this step.
Step 9: FMN => FAD. Reaction R00161. No gene is listed for this step.

Reaction sequence 15 (genes listed for only part of it):
Step 1: L-Aspartate => Iminoaspartate. L-Aspartate + Oxygen <=> Iminoaspartate + Hydrogen peroxide (R00481, EC 1.4.3.16). Catalysed by L-aspartate oxidase: nadB (OE_3646F).
Step 2: Iminoaspartate => Quinolinate. Quinolinate + 2 H2O + Orthophosphate <=> Iminoaspartate + Glycerone phosphate (R04292, EC 2.5.1.72). Catalysed by quinolinate synthase: nadA (OE_3644F).
Step 3: Quinolinate => Nicotinate D-ribonucleotide. Nicotinate D-ribonucleotide + Diphosphate + CO2 <=> Quinolinate + 5-Phospho-alpha-D-ribose 1-diphosphate (R03348, EC 2.4.2.19). Catalysed by nicotinate-nucleotide pyrophosphorylase (carboxylating): nadC (OE_3648F).
Step 4: Nicotinate D-ribonucleotide => Deamino-NAD+. Reaction R03005. No gene is listed for this step.
Step 5: Deamino-NAD+ => NAD+. ATP + Deamino-NAD+ + Ammonia <=> AMP + Diphosphate + NAD+ (R00189, EC 6.3.1.5). Catalysed by NAD+ synthase: nadE (OE_3843F).

Reaction sequence 16 (genes listed for only part of it):
Step 1: L-Valine <=> 3-Methyl-2-oxobutanoic acid. L-Valine + 2-Oxoglutarate <=> 3-Methyl-2-oxobutanoic acid + L-Glutamate (R01214, EC 2.6.1.42). Catalysed by branched-chain amino acid aminotransferase: pabC (OE_1574F), ilvE2 (OE_3959R).
Step 2: 3-Methyl-2-oxobutanoic acid => 2-Dehydropantoate. Reaction R01226 (panB), as in step 1 of reaction sequence 1.
Step 3: 2-Dehydropantoate => (R)-Pantoate. Reaction R02472 (panE), as in step 2 of reaction sequence 1.
Step 4: New starting compound: L-Aspartate => beta-Alanine. L-Aspartate <=> beta-Alanine + CO2 (R00489, EC 4.1.1.11). Catalysed by tyrosine decarboxylase / aspartate 1-decarboxylase: mfnA (OE_1498R).
Step 5: (R)-Pantoate + beta-Alanine => Pantothenate. Reaction R02473. No gene is listed for this step.

Reaction sequence 17 (genes listed for only part of it):
Step 1: Tetrahydrofolate => 5,10-Methylenetetrahydrofolate. 5,10-Methylenetetrahydrofolate + Glycine + H2O <=> Tetrahydrofolate + L-Serine (R00945, EC 2.1.2.1). Catalysed by glycine hydroxymethyltransferase: glyA (OE_3036F).
Step 2: 5,10-Methylenetetrahydrofolate <=> 5,10-Methenyltetrahydrofolate. 5,10-Methylenetetrahydrofolate + NADP+ <=> 5,10-Methenyltetrahydrofolate + NADPH (R01220, EC 1.5.1.5). Catalysed by methylenetetrahydrofolate dehydrogenase (NADP+) / methenyltetrahydrofolate cyclohydrolase: folD (OE_3038F).
Step 3: 5,10-Methenyltetrahydrofolate <=> 10-Formyltetrahydrofolate. 5,10-Methenyltetrahydrofolate + H2O <=> 10-Formyltetrahydrofolate + H+ (R01655, EC 3.5.4.9). Catalysed by methylenetetrahydrofolate dehydrogenase (NADP+) / methenyltetrahydrofolate cyclohydrolase: folD.
Step 4: 10-Formyltetrahydrofolate => Tetrahydrofolate. Reaction R00943. No gene is listed for this step.

Reaction sequence 18 (genes listed for only part of it):
Step 1: Octanoyl-[acp] => [Lipoyl-carrier protein E2]-N6-octanoyl-L-lysine. Reaction R12427. No gene is listed for this step.
Step 2: [Lipoyl-carrier protein E2]-N6-octanoyl-L-lysine => Enzyme N6-(dihydrolipoyl)lysine. [Lipoyl-carrier protein E2]-N6-octanoyl-L-lysine + [Fe-S] cluster scaffold protein carrying a [4Fe-4S]2+ cluster + 2 S-Adenosyl-L-methionine + 2 Reduced [2Fe-2S] ferredoxin + 8 H+ <=> Enzyme N6-(dihydrolipoyl)lysine + [Fe-S] cluster scaffold protein + 2 Hydrogen sulfide + 4 Fe2+ + 2 L-Methionine + 2 5'-Deoxyadenosine + 2 Oxidized [2Fe-2S] ferredoxin (R12423, EC 2.8.1.8). Catalysed by lipoyl synthase: lipA (OE_4111F).
Step 3: From the substrate of step 1: Octanoyl-[acp] => [Glycine cleavage system H]-N6-octanoyl-L-lysine. Reaction R12428. No gene is listed for this step.
Step 4: [Glycine cleavage system H]-N6-octanoyl-L-lysine => Dihydrolipoylprotein. [Glycine cleavage system H]-N6-octanoyl-L-lysine + [Fe-S] cluster scaffold protein carrying a [4Fe-4S]2+ cluster + 2 S-Adenosyl-L-methionine + 2 Reduced [2Fe-2S] ferredoxin + 8 H+ <=> Dihydrolipoylprotein + [Fe-S] cluster scaffold protein + 2 Hydrogen sulfide + 4 Fe2+ + 2 L-Methionine + 2 5'-Deoxyadenosine + 2 Oxidized [2Fe-2S] ferredoxin (R12424, EC 2.8.1.8). Catalysed by lipoyl synthase: lipA.

Further reactions:
- L-Glutamate => L-Glutamyl-tRNA(Glu). tRNA(Glu) + L-Glutamate + ATP <=> L-Glutamyl-tRNA(Glu) + Diphosphate + AMP (R05578, EC 6.1.1.17). Catalysed by glutamyl-tRNA synthetase: gltS (OE_2652F).
- 3-Ketoglutaryl-[acp] methyl ester => 3-Hydroxyglutaryl-[acp] methyl ester. 3-Ketoglutaryl-[acp] methyl ester + NADPH + H+ <=> 3-Hydroxyglutaryl-[acp] methyl ester + NADP+ (R10116, EC 1.1.1.100). Catalysed by 3-oxoacyl-[acyl-carrier protein] reductase: OE_4021F, OE_4695F.
- 3-Ketopimeloyl-[acp] methyl ester => 3-Hydroxypimeloyl-[acp] methyl ester. 3-Ketopimeloyl-[acp] methyl ester + NADPH + H+ <=> 3-Hydroxypimeloyl-[acp] methyl ester + NADP+ (R10120, EC 1.1.1.100). Catalysed by 3-oxoacyl-[acyl-carrier protein] reductase: OE_4021F, OE_4695F.
- Adenylyl-[sulfur-carrier protein] => Thiocarboxy-[sulfur-carrier protein]. [Enzyme]-S-sulfanylcysteine + Adenylyl-[sulfur-carrier protein] + Reduced acceptor <=> AMP + Thiocarboxy-[sulfur-carrier protein] + [Enzyme]-cysteine + Acceptor (R07461, EC 2.8.1.4). Catalysed by tRNA uracil 4-sulfurtransferase: thiI (OE_2858F).
- 3-Hydroxy-L-kynurenine => 3-Hydroxyanthranilate. 3-Hydroxy-L-kynurenine + H2O <=> 3-Hydroxyanthranilate + L-Alanine (R02668, EC 3.7.1.3). Catalysed by kynureninase: kynU (OE_2332F).
- 6-(Hydroxymethyl)-7,8-dihydropterin => Dihydropteroate. 6-(Hydroxymethyl)-7,8-dihydropterin + 4-Aminobenzoate <=> Dihydropteroate + H2O (R03066, EC 2.5.1.15). Catalysed by dihydropteroate synthase: folP (OE_2921R).
- 6-Hydroxymethyl-7,8-dihydropterin diphosphate => Dihydropteroate. 6-Hydroxymethyl-7,8-dihydropterin diphosphate + 4-Aminobenzoate <=> Diphosphate + Dihydropteroate (R03067, EC 2.5.1.15). Catalysed by dihydropteroate synthase: folP.
- UDP-glucose => UDP-glucuronate. UDP-glucose + H2O + 2 NAD+ <=> UDP-glucuronate + 2 NADH + 2 H+ (R00286, EC 1.1.1.22). Catalysed by UDPglucose 6-dehydrogenase: aglM2 (OE_1077R), aglM1 (OE_2524R).
- Thiamin monophosphate => Thiamine. Thiamin monophosphate + H2O <=> Thiamine + Orthophosphate (R02135, EC 3.1.3.1). Catalysed by alkaline phosphatase: aph (OE_5192R).
- L-Tyrosine => Tyramine. L-Tyrosine <=> Tyramine + CO2 (R00736, EC 4.1.1.25). Catalysed by tyrosine decarboxylase / aspartate 1-decarboxylase: mfnA.
- 3-Aminopropanal => beta-Alanine. 3-Aminopropanal + NAD+ + H2O <=> beta-Alanine + NADH + H+ (R00904, EC 1.2.1.3). Catalysed by aldehyde dehydrogenase (NAD+): aldH2 (OE_2133R), aldH1 (OE_4529F).
- Dihydrolipoylprotein => Enzyme N6-(dihydrolipoyl)lysine. Dihydrolipoylprotein + Lipoyl-carrier protein E2 <=> Glycine cleavage system H + Enzyme N6-(dihydrolipoyl)lysine (R12432, EC 2.3.1.204). Catalysed by lipoyl-[GcvH]:protein N-lipoyltransferase: lpl3 (OE_4559R).
- D-Ribose 5-phosphate + D-Glyceraldehyde 3-phosphate + L-Glutamine => Pyridoxal phosphate. D-Ribose 5-phosphate + D-Glyceraldehyde 3-phosphate + L-Glutamine <=> Pyridoxal phosphate + L-Glutamate + 3 H2O + Orthophosphate (R10089, EC 4.3.3.6). Catalysed by pyridoxal 5'-phosphate synthase pdxS subunit: pdxS (OE_3524F); pyridoxal 5'-phosphate synthase pdxT subunit: pdxT (OE_4644R).
- 7,8-Dihydroneopterin 3'-triphosphate => 7,8-Dihydroneopterin. 7,8-Dihydroneopterin 3'-triphosphate + 3 H2O <=> 7,8-Dihydroneopterin + 3 Orthophosphate (R04620, EC 3.1.3.1). Catalysed by alkaline phosphatase: aph.
- Heme => Heme O. Heme + H2O + trans,trans-Farnesyl diphosphate <=> Heme O + Diphosphate (R07411, EC 2.5.1.141). Catalysed by heme o synthase: ctaB (OE_1989F).
- Heme O => Heme A. Heme O + H2O + 2 Acceptor <=> Heme A + 2 Reduced acceptor (R07412, EC 1.17.99.9). Catalysed by heme a synthase: ctaA (OE_3306R).
- 7,8-Dihydroneopterin 3'-triphosphate => 6-Pyruvoyltetrahydropterin. 7,8-Dihydroneopterin 3'-triphosphate <=> 6-Pyruvoyltetrahydropterin + Triphosphate (R04286, EC 4.2.3.12). Catalysed by 6-pyruvoyltetrahydropterin/6-carboxytetrahydropterin synthase: OE_2495F, queD (OE_5198R).
- 4-Methyl-5-(2-phosphooxyethyl)thiazole + 4-Amino-5-hydroxymethyl-2-methylpyrimidine diphosphate => Thiamin monophosphate. 4-Amino-5-hydroxymethyl-2-methylpyrimidine diphosphate + 4-Methyl-5-(2-phosphooxyethyl)thiazole <=> Diphosphate + Thiamin monophosphate (R03223, EC 2.5.1.3). Catalysed by hydroxymethylpyrimidine kinase / phosphomethylpyrimidine kinase / thiamine-phosphate diphosphorylase: thiDN.
- NAD+ => NADP+. ATP + NAD+ <=> ADP + NADP+ (R00104, EC 2.7.1.23). Catalysed by NAD+ kinase: nadK2 (OE_1865F), nadK1 (OE_3671F).
- 4-Amino-5-hydroxymethyl-2-methylpyrimidine => 4-Amino-2-methyl-5-(phosphooxymethyl)pyrimidine. ATP + 4-Amino-5-hydroxymethyl-2-methylpyrimidine <=> ADP + 4-Amino-2-methyl-5-(phosphooxymethyl)pyrimidine (R03471, EC 2.7.1.49). Catalysed by hydroxymethylpyrimidine kinase / phosphomethylpyrimidine kinase / thiamine-phosphate diphosphorylase: thiDN.
- Enzyme N6-(dihydrolipoyl)lysine <=> Enzyme N6-(lipoyl)lysine. Enzyme N6-(dihydrolipoyl)lysine + NAD+ <=> Enzyme N6-(lipoyl)lysine + NADH + H+ (R07618, EC 1.8.1.4). Catalysed by dihydrolipoyl dehydrogenase: lpdA (OE_4116F).
- L-Methionine => S-Adenosyl-L-methionine. Orthophosphate + Diphosphate + S-Adenosyl-L-methionine <=> ATP + L-Methionine + H2O (R00177, EC 2.5.1.6). Catalysed by S-adenosylmethionine synthetase: mat (OE_2857F).
- Nicotinate => Nicotinate D-ribonucleotide. Nicotinate D-ribonucleotide + Diphosphate + ADP + Orthophosphate <=> Nicotinate + 5-Phospho-alpha-D-ribose 1-diphosphate + ATP + H2O + H+ (R01724, EC 6.3.4.21). Catalysed by nicotinate phosphoribosyltransferase: pncB (OE_4565F).
- Cob(I)alamin => Cobamide coenzyme. ATP + Cob(I)alamin <=> Triphosphate + Cobamide coenzyme (R01492, EC 2.5.1.17). Catalysed by cob(I)alamin adenosyltransferase: pduO; cob(I)alamin adenosyltransferase: cobA.
- Octanoic acid => [Lipoyl-carrier protein E2]-N6-octanoyl-L-lysine. ATP + Octanoic acid + Lipoyl-carrier protein E2 <=> [Lipoyl-carrier protein E2]-N6-octanoyl-L-lysine + AMP + Diphosphate (R12429, EC 6.3.1.20). Catalysed by lipoate---protein ligase: lpl1 (OE_1302F), lpl2 (OE_5139F).

Name of this pathway: Biosynthesis of cofactors - Halobacterium salinarum R1
KEGG pathway hsl01240
Class: Pathway map

Modules complete in this genome:
- Adenine ribonucleotide biosynthesis, IMP => ADP,ATP (M00049)
- De novo pyrimidine biosynthesis, glutamine (+ PRPP) => UMP (M00051)
- Pyrimidine ribonucleotide biosynthesis, UMP => UDP/UTP,CDP/CTP (M00052)
- F420 biosynthesis, archaea (M00378)
- Heme biosynthesis, archaea, siroheme => heme (M00847)
- Molybdenum cofactor biosynthesis, GTP => molybdenum cofactor (M00880)
- Coenzyme A biosynthesis, archaea, 2-oxoisovalerate => 4-phosphopantoate => CoA (M00914)
- Pyridoxal phosphate biosynthesis, R5P + glyceraldehyde-3P + glutamine => pyridoxal-P (M00916)
- Thiamine biosynthesis, archaea, AIR (+ NAD+) => TMP/TPP (M00896)
